2-Oxocarboxylic acid metabolism - Microbacterium maritypicum
KEGG pathway mliq01210
Organism: Microbacterium maritypicum (Prokaryotes > Bacteria > Actinomycetota > Microbacterium)
Genes are placed on KEGG's reference pathway by orthology. The organism may not use every step.
Class: Pathway map

## Valine/isoleucine biosynthesis, pyruvate => valine / 2-oxobutanoate => isoleucine (module M00019, complete in this genome)
1. Pyruvate => (S)-2-Acetolactate. (S)-2-Acetolactate + CO2 <=> 2 Pyruvate (R00226, EC 2.2.1.6). Catalysed by acetolactate synthase I/II/III large subunit: NMQ05_10125, NMQ05_16950; acetolactate synthase I/III small subunit: ilvN (NMQ05_10120).
2. (S)-2-Acetolactate <=> 3-Hydroxy-3-methyl-2-oxobutanoic acid (R05071, EC 1.1.1.86). Catalysed by ketol-acid reductoisomerase: ilvC (NMQ05_10115).
3. 3-Hydroxy-3-methyl-2-oxobutanoic acid => (R)-2,3-Dihydroxy-3-methylbutanoate. (R)-2,3-Dihydroxy-3-methylbutanoate + NADP+ <=> 3-Hydroxy-3-methyl-2-oxobutanoic acid + NADPH + H+ (R04440, EC 1.1.1.86). Catalysed by ketol-acid reductoisomerase: ilvC.
- Alternative to steps 2-3: (S)-2-Acetolactate => (R)-2,3-Dihydroxy-3-methylbutanoate. (R)-2,3-Dihydroxy-3-methylbutanoate + NADP+ <=> (S)-2-Acetolactate + NADPH + H+ (R04439, EC 1.1.1.86). Catalysed by ketol-acid reductoisomerase: ilvC.
4. (R)-2,3-Dihydroxy-3-methylbutanoate => 3-Methyl-2-oxobutanoic acid. (R)-2,3-Dihydroxy-3-methylbutanoate <=> 3-Methyl-2-oxobutanoic acid + H2O (R04441, EC 4.2.1.9). Catalysed by dihydroxy-acid dehydratase: ilvD (NMQ05_10130).
5. 3-Methyl-2-oxobutanoic acid <=> L-Valine. L-Valine + 2-Oxoglutarate <=> 3-Methyl-2-oxobutanoic acid + L-Glutamate (R01214, EC 2.6.1.42). Catalysed by branched-chain amino acid aminotransferase: NMQ05_10025.
6. New starting compound: 2-Oxobutanoate => (S)-2-Aceto-2-hydroxybutanoate. Pyruvate + 2-Oxobutanoate <=> (S)-2-Aceto-2-hydroxybutanoate + CO2 (R08648, EC 2.2.1.6). Catalysed by acetolactate synthase I/II/III large subunit: NMQ05_10125, NMQ05_16950; acetolactate synthase I/III small subunit: ilvN.
7. (S)-2-Aceto-2-hydroxybutanoate <=> (R)-3-Hydroxy-3-methyl-2-oxopentanoate (R05069, EC 1.1.1.86). Catalysed by ketol-acid reductoisomerase: ilvC.
8. (R)-3-Hydroxy-3-methyl-2-oxopentanoate => (R)-2,3-Dihydroxy-3-methylpentanoate. (R)-2,3-Dihydroxy-3-methylpentanoate + NADP+ <=> (R)-3-Hydroxy-3-methyl-2-oxopentanoate + NADPH + H+ (R05068, EC 1.1.1.86). Catalysed by ketol-acid reductoisomerase: ilvC.
9. (R)-2,3-Dihydroxy-3-methylpentanoate => (S)-3-Methyl-2-oxopentanoic acid. (R)-2,3-Dihydroxy-3-methylpentanoate <=> (S)-3-Methyl-2-oxopentanoic acid + H2O (R05070, EC 4.2.1.9). Catalysed by dihydroxy-acid dehydratase: ilvD.
10. (S)-3-Methyl-2-oxopentanoic acid <=> L-Isoleucine. L-Isoleucine + 2-Oxoglutarate <=> (S)-3-Methyl-2-oxopentanoic acid + L-Glutamate (R02199, EC 2.6.1.42). Catalysed by branched-chain amino acid aminotransferase: NMQ05_10025.

## Citrate cycle, first carbon oxidation, oxaloacetate => 2-oxoglutarate (module M00010, complete in this genome)
1. Oxaloacetate + Acetyl-CoA => Citrate. Citrate + CoA <=> Acetyl-CoA + H2O + Oxaloacetate (R00351, EC 2.3.3.1, 2.3.3.5). Catalysed by citrate synthase: NMQ05_11780; 2-methylcitrate synthase: NMQ05_15980.
2. Citrate => Isocitrate. Citrate <=> cis-Aconitate + H2O (R01325, EC 4.2.1.3). Catalysed by aconitate hydratase A / 2-methylisocitrate dehydratase: NMQ05_08455. Then: Isocitrate <=> cis-Aconitate + H2O (R01900, EC 4.2.1.3). Catalysed by aconitate hydratase A / 2-methylisocitrate dehydratase: NMQ05_08455. Alternatively: Citrate <=> Isocitrate (R01324, EC 4.2.1.3). Catalysed by aconitate hydratase A / 2-methylisocitrate dehydratase: NMQ05_08455.
3. Isocitrate => 2-Oxoglutarate. Isocitrate + NADP+ <=> Oxalosuccinate + NADPH + H+ (R01899, EC 1.1.1.42). Catalysed by isocitrate dehydrogenase: NMQ05_05555. Then: Oxalosuccinate <=> 2-Oxoglutarate + CO2 (R00268, EC 1.1.1.42). Catalysed by isocitrate dehydrogenase: NMQ05_05555. Alternatively: Isocitrate + NADP+ <=> 2-Oxoglutarate + CO2 + NADPH + H+ (R00267, EC 1.1.1.42). Catalysed by isocitrate dehydrogenase: NMQ05_05555.

## Ornithine biosynthesis, glutamate => ornithine (module M00028, complete in this genome)
1. L-Glutamate => N-Acetyl-L-glutamate. Acetyl-CoA + L-Glutamate <=> CoA + N-Acetyl-L-glutamate (R00259, EC 2.3.1.1). Catalysed by amino-acid N-acetyltransferase: NMQ05_15685; glutamate N-acetyltransferase / amino-acid N-acetyltransferase: argJ (NMQ05_06680).
2. N-Acetyl-L-glutamate => N-Acetyl-L-glutamate 5-phosphate. ATP + N-Acetyl-L-glutamate <=> ADP + N-Acetyl-L-glutamate 5-phosphate (R02649, EC 2.7.2.8). Catalysed by acetylglutamate kinase: argB (NMQ05_06685).
3. N-Acetyl-L-glutamate 5-phosphate => N-Acetyl-L-glutamate 5-semialdehyde. N-Acetyl-L-glutamate 5-semialdehyde + Orthophosphate + NADP+ <=> N-Acetyl-L-glutamate 5-phosphate + NADPH + H+ (R03443, EC 1.2.1.38). Catalysed by N-acetyl-gamma-glutamyl-phosphate reductase: argC (NMQ05_06675).
4. N-Acetyl-L-glutamate 5-semialdehyde => N-Acetylornithine. N-Acetylornithine + 2-Oxoglutarate <=> N-Acetyl-L-glutamate 5-semialdehyde + L-Glutamate (R02283, EC 2.6.1.11). Catalysed by acetylornithine/N-succinyldiaminopimelate aminotransferase: NMQ05_06690.
5. N-Acetylornithine => L-Ornithine. N-Acetylornithine + L-Glutamate <=> L-Ornithine + N-Acetyl-L-glutamate (R02282, EC 2.3.1.35). Catalysed by glutamate N-acetyltransferase / amino-acid N-acetyltransferase: argJ.

## Leucine biosynthesis, 2-oxoisovalerate => 2-oxoisocaproate (module M00432, complete in this genome)
1. 3-Methyl-2-oxobutanoic acid + Acetyl-CoA => alpha-Isopropylmalate. alpha-Isopropylmalate + CoA <=> Acetyl-CoA + 3-Methyl-2-oxobutanoic acid + H2O (R01213, EC 2.3.3.13). Catalysed by 2-isopropylmalate synthase: NMQ05_06965, leuA (NMQ05_07925).
2. alpha-Isopropylmalate => (2R,3S)-3-Isopropylmalate. alpha-Isopropylmalate <=> 2-Isopropylmaleate + H2O (R03968, EC 4.2.1.33). Catalysed by 3-isopropylmalate/(R)-2-methylmalate dehydratase large subunit: leuC (NMQ05_09860); 3-isopropylmalate/(R)-2-methylmalate dehydratase small subunit: leuD (NMQ05_09855). Then: (2R,3S)-3-Isopropylmalate <=> 2-Isopropylmaleate + H2O (R04001, EC 4.2.1.33). Catalysed by 3-isopropylmalate/(R)-2-methylmalate dehydratase large subunit: leuC; 3-isopropylmalate/(R)-2-methylmalate dehydratase small subunit: leuD.
3. (2R,3S)-3-Isopropylmalate => 4-Methyl-2-oxopentanoate. (2R,3S)-3-Isopropylmalate + NAD+ <=> (2S)-2-Isopropyl-3-oxosuccinate + NADH + H+ (R04426, EC 1.1.1.85). Catalysed by 3-isopropylmalate dehydrogenase: NMQ05_10030. Then: 4-Methyl-2-oxopentanoate + CO2 <=> (2S)-2-Isopropyl-3-oxosuccinate (R01652). Non-enzymatic.

## Isoleucine biosynthesis, pyruvate => 2-oxobutanoate (module M00535, partly present)
1. Pyruvate => (R)-2-Methylmalate. Reaction R07399. No gene is listed for this step.
2. (R)-2-Methylmalate => 2-Methylmaleate. (R)-2-Methylmalate <=> 2-Methylmaleate + H2O (R03896, EC 4.2.1.35). Catalysed by 3-isopropylmalate/(R)-2-methylmalate dehydratase large subunit: leuC; 3-isopropylmalate/(R)-2-methylmalate dehydratase small subunit: leuD.
3. 2-Methylmaleate => D-erythro-3-Methylmalate. 2-Methylmaleate + H2O <=> D-erythro-3-Methylmalate (R03898, EC 4.2.1.35). Catalysed by 3-isopropylmalate/(R)-2-methylmalate dehydratase large subunit: leuC; 3-isopropylmalate/(R)-2-methylmalate dehydratase small subunit: leuD.
4. D-erythro-3-Methylmalate => 2-Oxobutanoate. 2-Oxobutanoate + CO2 + NADH + H+ <=> D-erythro-3-Methylmalate + NAD+ (R00994, EC 1.1.1.85). Catalysed by 3-isopropylmalate dehydrogenase: NMQ05_10030.

## Further reactions
- L-Aspartate => 4-Phospho-L-aspartate. ATP + L-Aspartate <=> ADP + 4-Phospho-L-aspartate (R00480, EC 2.7.2.4). Catalysed by aspartate kinase: NMQ05_13965.
- 4-Phospho-L-aspartate => L-Aspartate 4-semialdehyde. L-Aspartate 4-semialdehyde + Orthophosphate + NADP+ <=> 4-Phospho-L-aspartate + NADPH + H+ (R02291, EC 1.2.1.11). Catalysed by aspartate-semialdehyde dehydrogenase: NMQ05_13960.
- 2-Oxoglutarate <=> L-Glutamate. L-Alanine + 2-Oxoglutarate <=> Pyruvate + L-Glutamate (R00258, EC 2.6.1.2). Catalysed by alanine-synthesizing transaminase: NMQ05_11260.
- Links 2-Oxoglutarate + L-Phenylalanine and L-Glutamate + Phenylpyruvate. L-Phenylalanine + 2-Oxoglutarate <=> Phenylpyruvate + L-Glutamate (R00694, EC 2.6.1.1). Catalysed by aspartate aminotransferase: NMQ05_14395.
- Links 2-Oxoglutarate + L-Tyrosine and L-Glutamate + 3-(4-Hydroxyphenyl)pyruvate. L-Tyrosine + 2-Oxoglutarate <=> 3-(4-Hydroxyphenyl)pyruvate + L-Glutamate (R00734, EC 2.6.1.1). Catalysed by aspartate aminotransferase: NMQ05_14395.
- 2-Oxoglutarate => Succinyl-CoA. 2-Oxoglutarate + CoA + NAD+ <=> Succinyl-CoA + CO2 + NADH + H+ (R08549, EC 1.2.1.105). Catalysed by dihydrolipoyl dehydrogenase: lpdA (NMQ05_07050), lpdA (NMQ05_08365); multifunctional 2-oxoglutarate metabolism enzyme: NMQ05_11185.
- 2-Oxoadipate => Glutaryl-CoA. 2-Oxoadipate + CoA + NAD+ <=> Glutaryl-CoA + CO2 + NADH + H+ (R01933, EC 1.2.1.-). Catalysed by dihydrolipoyl dehydrogenase: lpdA.
- Pyruvate => Acetyl-CoA. Pyruvate + CoA + NAD+ <=> Acetyl-CoA + CO2 + NADH + H+ (R00209, EC 1.2.1.104). Catalysed by pyruvate dehydrogenase E1 component: aceE (NMQ05_08250); dihydrolipoyl dehydrogenase: lpdA; pyruvate dehydrogenase E2 component (dihydrolipoyllysine-residue acetyltransferase): sucB (NMQ05_08360).
- 3-Methyl-2-oxobutanoic acid => 2-Methylpropanoyl-CoA. 3-Methyl-2-oxobutanoic acid + CoA + NAD+ <=> 2-Methylpropanoyl-CoA + CO2 + NADH + H+ (R01210, EC 1.2.1.25). Catalysed by 2-oxoisovalerate dehydrogenase E1 component subunit alpha: NMQ05_05845, pdhA (NMQ05_09285), NMQ05_17420; 2-oxoisovalerate dehydrogenase E1 component subunit beta: NMQ05_05840, NMQ05_09280, NMQ05_17415; dihydrolipoyl dehydrogenase: lpdA; 2-oxoisovalerate dehydrogenase E2 component (dihydrolipoyl transacylase): NMQ05_05835, NMQ05_09275, NMQ05_17410.
- 2-Oxobutanoate <=> (S)-2-Aminobutanoate. (S)-2-Aminobutanoate + 2-Oxoglutarate <=> 2-Oxobutanoate + L-Glutamate (R10991, EC 2.6.1.42). Catalysed by branched-chain amino acid aminotransferase: NMQ05_10025.
- (S)-3-Methyl-2-oxopentanoic acid => (S)-2-Methylbutanoyl-CoA. (S)-3-Methyl-2-oxopentanoic acid + CoA + NAD+ <=> (S)-2-Methylbutanoyl-CoA + CO2 + NADH + H+ (R03171, EC 1.2.1.25). Catalysed by 2-oxoisovalerate dehydrogenase E1 component subunit alpha: NMQ05_05845, pdhA, NMQ05_17420; 2-oxoisovalerate dehydrogenase E1 component subunit beta: NMQ05_05840, NMQ05_09280, NMQ05_17415; dihydrolipoyl dehydrogenase: lpdA; 2-oxoisovalerate dehydrogenase E2 component (dihydrolipoyl transacylase): NMQ05_05835, NMQ05_09275, NMQ05_17410.
- Oxaloacetate <=> L-Aspartate. L-Aspartate + 2-Oxoglutarate <=> Oxaloacetate + L-Glutamate (R00355, EC 2.6.1.1). Catalysed by aspartate aminotransferase: NMQ05_14395.
- alpha-Isopropylmalate => (2R,3S)-3-Isopropylmalate. (2R,3S)-3-Isopropylmalate <=> alpha-Isopropylmalate (R10170, EC 4.2.1.33). Catalysed by 3-isopropylmalate/(R)-2-methylmalate dehydratase large subunit: leuC; 3-isopropylmalate/(R)-2-methylmalate dehydratase small subunit: leuD.
- (2R,3S)-3-Isopropylmalate => 4-Methyl-2-oxopentanoate. (2R,3S)-3-Isopropylmalate + NAD+ <=> 4-Methyl-2-oxopentanoate + CO2 + NADH + H+ (R10052, EC 1.1.1.85). Catalysed by 3-isopropylmalate dehydrogenase: NMQ05_10030.
- 4-Methyl-2-oxopentanoate <=> L-Leucine. L-Leucine + 2-Oxoglutarate <=> 4-Methyl-2-oxopentanoate + L-Glutamate (R01090, EC 2.6.1.42). Catalysed by branched-chain amino acid aminotransferase: NMQ05_10025.
- 4-Methyl-2-oxopentanoate => 3-Methylbutanoyl-CoA. 4-Methyl-2-oxopentanoate + CoA + NAD+ <=> 3-Methylbutanoyl-CoA + CO2 + NADH + H+ (R01651, EC 1.2.1.25). Catalysed by 2-oxoisovalerate dehydrogenase E1 component subunit alpha: NMQ05_05845, pdhA, NMQ05_17420; 2-oxoisovalerate dehydrogenase E1 component subunit beta: NMQ05_05840, NMQ05_09280, NMQ05_17415; dihydrolipoyl dehydrogenase: lpdA; 2-oxoisovalerate dehydrogenase E2 component (dihydrolipoyl transacylase): NMQ05_05835, NMQ05_09275, NMQ05_17410.
- 2-(2'-Methylthio)ethylmalic acid <=> 3-(2'-Methylthio)ethylmalic acid (R08620, EC 4.2.1.170). Catalysed by 3-isopropylmalate/(R)-2-methylmalate dehydratase large subunit: leuC.
- Links 2-Oxo-5-methylthiopentanoic acid and Homomethionine. 2-Oxo-5-methylthiopentanoic acid + L-Amino acid <=> Homomethionine + 2-Oxo acid (R08622, EC 2.6.1.-). Catalysed by branched-chain amino acid aminotransferase: NMQ05_10025.
- 2-(3'-Methylthio)propylmalic acid <=> 3-(3'-Methylthio)propylmalic acid (R08624, EC 4.2.1.170). Catalysed by 3-isopropylmalate/(R)-2-methylmalate dehydratase large subunit: leuC.
- Links 2-Oxo-6-methylthiohexanoic acid and Dihomomethionine. 2-Oxo-6-methylthiohexanoic acid + L-Amino acid <=> Dihomomethionine + 2-Oxo acid (R08626, EC 2.6.1.-). Catalysed by branched-chain amino acid aminotransferase: NMQ05_10025.
- 2-(4'-Methylthio)butylmalic acid <=> 3-(4'-Methylthio)butylmalic acid (R08628, EC 4.2.1.170). Catalysed by 3-isopropylmalate/(R)-2-methylmalate dehydratase large subunit: leuC.
- 2-(5'-Methylthio)pentylmalic acid <=> 3-(5'-Methylthio)pentylmalic acid (R08634, EC 4.2.1.170). Catalysed by 3-isopropylmalate/(R)-2-methylmalate dehydratase large subunit: leuC.
- 2-(6'-Methylthio)hexylmalic acid <=> 3-(6'-Methylthio)hexylmalic acid (R08641, EC 4.2.1.170). Catalysed by 3-isopropylmalate/(R)-2-methylmalate dehydratase large subunit: leuC.
- 2-(7'-Methylthio)heptylmalic acid <=> 3-(7'-Methylthio)heptylmalic acid (R08645, EC 4.2.1.170). Catalysed by 3-isopropylmalate/(R)-2-methylmalate dehydratase large subunit: leuC.

## Modules complete in this genome
- Valine/isoleucine biosynthesis, pyruvate => valine / 2-oxobutanoate => isoleucine (M00019)
- Ornithine biosynthesis, glutamate => ornithine (M00028)
- Citrate cycle, first carbon oxidation, oxaloacetate => 2-oxoglutarate (M00010)
- Citrate cycle, second carbon oxidation, 2-oxoglutarate => oxaloacetate (M00011)
- Leucine biosynthesis, 2-oxoisovalerate => 2-oxoisocaproate (M00432)
- Pyruvate oxidation, pyruvate => acetyl-CoA (M00307)
